Energy Metabolism in an organism or community that the file does not name
Subsystem of universal_model_io (krotlkpt/D_glgC_FBA), a genome-scale metabolic model of an organism or community that the file does not name. It holds 31 reactions.
The model file names no subsystems; reactions are grouped by the subsystem or pathway that their identifiers have in BiGG, VMH, KEGG or MetaCyc, so a group may be only a fragment of its pathway.

1. ATP synthase (10 protons for 3 ATP) (periplasm)
   3 ADP C10H12N5O10P2 [cytosol] + 10 H+ [compartment p] + 3 Phosphate [cytosol] → 3 ATP C10H12N5O13P3 [cytosol] + 3 H2O [cytosol] + 7 H+ [cytosol]

2. NAD-linked hydrogenase, EC 1.12.1.2, 1.12.1.5
   H+ + NADH → Hydrogen + NAD+  (cytosol)

3. Hydrogenase (menaquinone8: 2 protons)
   Hydrogen [cytosol] + 2 H+ [cytosol] + Menaquinone 8 [cytosol] → 2 H+ [extracellular space] + Menaquinol 8 [cytosol]

4. Cytochrome b Menaquinone oxidoreductase
   2 Ferricytochrome b [cytosol] + Menaquinol 8 [cytosol] → 2 Ferrocytochrome c C42H53FeN8O6S2 [cytosol] + 2 H+ [compartment p] + Menaquinone 8 [cytosol]

5. Cytochrome b Cytochrome c electron transfer
   Ferricytochrome c + Ferrocytochrome c C42H53FeN8O6S2 → Ferricytochrome b + Ferrocytochrome C  (cytosol)

6. Cytochrome-c oxidase (2 protons translocated) periplasm, EC 1.9.3.1
   2 Ferrocytochrome C [cytosol] + 4 H+ [cytosol] + 0.5 O2 [cytosol] → 2 Ferricytochrome c [cytosol] + H2O [cytosol] + 2 H+ [compartment p]

7. Menaquinone cytochrome oxidoreductase (periplasmic) 3 proton translocated / 2e-
   2 Ferricytochrome c [cytosol] + H+ [cytosol] + Menaquinol 8 [cytosol] → 2 Ferrocytochrome C [cytosol] + 3 H+ [compartment p] + Menaquinone 8 [cytosol]

8. Periplasmic Cytochromes Intracellular cytochrome electron transfer (proton coupled, 1 H+ in)
   Ferrocytochrome C [cytosol] + H+ [compartment p] + Periplasmic cytochromes c type oxidized [compartment p] → Ferricytochrome c [cytosol] + H+ [cytosol] + Periplasmic cytochromes c type - reduced [compartment p]

9. Outer Membrane Cytochrome Periplasmic Cytochrome redox (electrons Out)
   Outer Membrane Cytochrome c type oxidized (high potential) [extracellular space] + Periplasmic cytochromes c type - reduced [compartment p] → Outer Membrane Cytochrome c reduced (high potential) [extracellular space] + Periplasmic cytochromes c type oxidized [compartment p]

10. Electrode Cytochrome interaction - Anode (Electrons Out)
   Anode (oxidized) + Outer Membrane Cytochrome c reduced (high potential) → Anode (reduced) + Outer Membrane Cytochrome c type oxidized (high potential)  (extracellular space)

11. Outer Membrane Cytochrome Periplasmic Cytochrome redox (electrons in)
   Outer Membrane Cytochrome c type reduced 1(low potential) [extracellular space] + Periplasmic cytochromes c type oxidized [compartment p] → Outer Membrane Cytochrome c type oxidized (low potential) [extracellular space] + Periplasmic cytochromes c type - reduced [compartment p]

12. Electrode Cytochrome interaction - Cathode (Electrons In)
   Cathode (reduced) + Outer Membrane Cytochrome c type oxidized (low potential) → Cathode (Oxidized) + Outer Membrane Cytochrome c type reduced 1(low potential)  (extracellular space)

13. Outer Membrane Cytochrome Periplasmic Cytochrome redox (electrons in)
   Outer Membrane Cytochrome c type reduced 1(low potential) [extracellular space] + Periplasmic cytochromes c type oxidized 1 [compartment p] → Outer Membrane Cytochrome c type oxidized (low potential) [extracellular space] + Perimplasmic cytochromes c type reduced 1 [compartment p]

14. Ferredoxin cytochrome c reductase ( 2 protons)
   Ferredoxin (oxidized form 4:2) [cytosol] + 2 H+ [compartment p] + 2 Perimplasmic cytochromes c type reduced 1 [compartment p] → Ferredoxin (reduced form 4:2) [cytosol] + 2 H+ [cytosol] + 2 Periplasmic cytochromes c type oxidized 1 [compartment p]

15. Ferredoxin : nadp reductase
   Ferredoxin (reduced form 4:2) + H+ + NADH + 2 NADP+ → Ferredoxin (oxidized form 4:2) + NAD+ + 2 NADPH  (cytosol)

16. Ferredoxin NADPH linked hydrogenase
   Ferredoxin (oxidized form 4:2) + 2 Hydrogen + NADP+ → Ferredoxin (reduced form 4:2) + 3 H+ + NADPH  (cytosol)

17. Heterodisulfide reductase (Geobacter)
   Ferredoxin (reduced form 4:2) + 4 H+ + 4 Lipoyl carrier protein LarG + Menaquinol 8 + 2 NADPH → 4 Dihydrolipoyl carrier protein LarG + Ferredoxin (oxidized form 4:2) + Menaquinone 8 + 2 NADP+  (cytosol)

18. Menaquinone:FAD oxidoreductase
   FADH2 + Menaquinone 8 → FAD + Menaquinol 8  (cytosol)

19. Hydrogenase (menaquinole, no proton translocation) (periplasm)
   Menaquinol 8 [cytosol] → Hydrogen [compartment p] + Menaquinone 8 [cytosol]

20. Formate Dehydrogenase (menaquinone-8) (periplasm) 2 protons, EC 1.2.2.1
   Formate [compartment p] + 3 H+ [cytosol] + Menaquinone 8 [cytosol] → CO2 [compartment p] + 2 H+ [compartment p] + Menaquinol 8 [cytosol]

21. NAD:FAD oxidoreductase
   FADH2 + Ferredoxin (reduced form 4:2) + 2 NAD+ → FAD + Ferredoxin (oxidized form 4:2) + 2 NADH  (cytosol)

22. Ferredoxin NADH linked hydrogenase
   Ferredoxin (reduced form 4:2) + 3 H+ + NADH → Ferredoxin (oxidized form 4:2) + 2 Hydrogen + NAD+  (cytosol)

23. Official Name Ferredoxin hydrogenase
   Ferredoxin (reduced form 4:2) + 2 H+ → Ferredoxin (oxidized form 4:2) + Hydrogen  (cytosol)

24. Quinon:iron(III) oxidoreductase
   2 Iron (Fe3+) [extracellular space] + Ubiquinol [cytosol] → 2 Fe2+ [extracellular space] + 2 H+ [extracellular space] + Ubiquinone [cytosol]

25. Succinate dehydrogenase cytochrome b
   FADH2 + Ubiquinone → FAD + Ubiquinol  (cytosol)

26. Flavodoxin : nadp reductase
   2 Flavodoxin reduced + H+ + NADH + 2 NADP+ → 2 Flavodoxin semi oxidized + NAD+ + 2 NADPH  (cytosol)

27. ATP synthase (10 protons for three ATP)
   3 ADP C10H12N5O10P2 [cytosol] + 10 H+ [extracellular space] + 3 Phosphate [cytosol] → 3 ATP C10H12N5O13P3 [cytosol] + 3 H2O [cytosol] + 7 H+ [cytosol]

28. NADH dehydrogenase
   3 H+ [cytosol] + NADH [cytosol] + Ubiquinone [cytosol] → 2 H+ [extracellular space] + NAD+ [cytosol] + Ubiquinol [cytosol]

29. Sulfide dehydrogenase, EC 1.8.1.18
   H+ + NADPH + Sulfur → Hydrogen sulfide + NADP+  (cytosol)

30. Rubredoxin oxidoreductase
   NADH + 2 Rubredoxin oxidized → H+ + NAD+ + 2 Rubredoxin reduced  (cytosol)

31. Rubredoxin oxygen reductase
   4 H+ + O2 + 4 Rubredoxin reduced → 2 H2O + 4 Rubredoxin oxidized  (cytosol)